De Novo Triacylglycerol Biosynthesis TG(a-21:0/a-13:0/i-13:0) (SMP0038260, PW039164)

Organism: Homo sapiens
Category: Metabolic

Description
A triglyceride (TG, triacylglycerol, TAG, or triacylglyceride) is an ester derived from glycerol and three fatty acids. Triglycerides are the main constituents of body fat in humans and other animals, as well as vegetable fat. They are also present in the blood to enable the bidirectional transference of adipose fat and blood glucose from the liver, and are a major component of human skin oils. (Wikipedia) De novo biosynthesis of triglycerides is also known as the phosphatidic acid pathway, and it is mainly associated with the liver and adipose tissue. All membrane-localized enzymes are coloured dark green in the image. First, dihydroxyacetone phosphate (or glycerone phosphate) from glycolysis is used by the cytosolic enzyme glycerol-3-phosphate dehydrogenase [NAD(+)] to synthesize sn-glycerol 3-phosphate. Second, the mitochondrial outer membrane enzyme glycerol-3-phosphate acyltransferase esterifies an acyl-group to the sn-1 position of sn-glycerol 3-phosphate to form 1-acyl-sn-glycerol 3-phosphate (lysophosphatidic acid or LPA). The next three steps are localized to the endoplasmic reticulum membrane. The enzyme 1-acyl-sn-glycerol-3-phosphate acyltransferase converts LPA into phosphatidic acid (1,2-diacyl-sn-glycerol 3-phosphate) by esterifying an acyl-group to the sn-2 position of the glycerol backbone. Next, magnesium-dependent phosphatidate phosphatase catalyzes the conversion of phosphatidic acid into diacylglycerol. Last, the enzyme diacylglycerol O-acyltransferase synthesizes triacylglycerol from diacylglycerol and a fatty acyl-CoA.

Reactions and transport
1. NADH + Dihydroxyacetone phosphate + Hydrogen Ion => NAD + Glycerol 3-phosphate; catalyst: Glycerol-3-phosphate dehydrogenase [NAD(+)], cytoplasmic (GPD1)
2. Anteisoheneicosanoyl-CoA + Glycerol 3-phosphate => Coenzyme A + LPA(a-21:0/0:0); catalyst: Glycerol-3-phosphate acyltransferase 1, mitochondrial (GPAM)
3. Anteisotridecanoyl-CoA + LPA(a-21:0/0:0) => Coenzyme A + PA(a-21:0/a-13:0); catalyst: 1-acyl-sn-glycerol-3-phosphate acyltransferase alpha (AGPAT1)
4. PA(a-21:0/a-13:0) + Water => DG(a-21:0/a-13:0/0:0) + Phosphate; catalyst: Phosphatidate phosphatase LPIN1 (LPIN1)
5. DG(a-21:0/a-13:0/0:0) + Isotridecanoyl-CoA => Coenzyme A + TG(a-21:0/a-13:0/i-13:0); catalyst: Diacylglycerol O-acyltransferase 1 (DGAT1)

Linked pathways
Glycolysis via Dihydroxyacetone phosphate

Proteins
Glycerol-3-phosphate acyltransferase 1, mitochondrial (GPAM, Q9HCL2); Glycerol-3-phosphate dehydrogenase [NAD(+)], cytoplasmic (GPD1, P21695); 1-acyl-sn-glycerol-3-phosphate acyltransferase alpha (AGPAT1, Q99943); Diacylglycerol O-acyltransferase 1 (DGAT1, O75907); Phosphatidate phosphatase LPIN1 (LPIN1, Q14693)

Metabolites
Anteisoheneicosanoyl-CoA; Anteisotridecanoyl-CoA; Coenzyme A; DG(a-21:0/a-13:0/0:0); Dihydroxyacetone phosphate; Glycerol 3-phosphate; Hydrogen Ion; Isotridecanoyl-CoA; LPA(a-21:0/0:0); NAD; NADH; PA(a-21:0/a-13:0); Phosphate; TG(a-21:0/a-13:0/i-13:0); Water

References
PMID 18238778, PMID 21873652, PMID 16214399, PMID 8944226, PMID 24549054, PMID 7772607, PMID 14702039, PMID 17974005